Toluene degradation in an organism or community that the file does not name
Subsystem of 1496.5999.PATRIC.KEGGprot.bhi (csbl/cdifficile_diet_interactions), a genome-scale metabolic model of an organism or community that the file does not name. It holds 7 reactions and 4 genes.
The model file names no subsystems; reactions are grouped by the subsystem or pathway that their identifiers have in BiGG, VMH, KEGG or MetaCyc, so a group may be only a fragment of its pathway.
Gene identifiers with a prefix, such as pla:Plav_2252, appear to be sequence matches in KEGG and can belong to other species.

reaction | equation | compartment | EC | gene rule | PMID
rxn16084_c: Dienelactone Hydrolase | 2-Chloro-5-methyl-cis-dienelactone + H2O <=> 2-Chloro-5-methylmaleylacetate + H+ | cytosol | 3.1.1.45 | pla:Plav_2252 or mgy:MGMSRv2__3679 | -
rxn16082_c: Dienelactone Hydrolase | 3-Chloro-2-methylmaleylacetate + H+ => 3-Chloro-2-methyldienelactone + H2O | cytosol | 3.1.1.45 | pla:Plav_2252 or mgy:MGMSRv2__3679 | -
rxn02540_c: Toluene,NADPH:oxogen oxidoreductase (2-hydroxylating) | Toluol + NADPH + O2 + H+ => o-Cresol + H2O + NADP | cytosol | 1.14.13.7 | marj:MARI_05380 | -
rxn02577_c: o-Cresol,NADPH:oxogen oxidoreductase (2-hydroxylating) | NADPH + O2 + H+ + o-Cresol => 3-Methylcatechol + H2O + NADP | cytosol | 1.14.13.7 | marj:MARI_05380 | -
rxn03612_c: 4-Methylmuconolactone lyase (decyclizing) | 4-Methylmuconolactone => H+ + 3-Methyl-cis,cis-muconate | cytosol | 5.5.1.1, 5.5.1.7 | bkw:BkAM31D_16425 | -
rxn16091_c: muconate cycloisomerase | 3-Methyl-cis,cis-muconate + H+ <=> 3-Methylmuconolactone | cytosol | 5.5.1.1 | bkw:BkAM31D_16425 | -
rxn00958_c: 4-Hydroxybenzaldehyde:NADP+ oxidoreductase | H2O + NADP + p-Hydroxybenzaldehyde <=> NADPH + 2 H+ + 4-Hydroxybenzoate | cytosol | 1.2.1.7 | - | -